guanosine deoxyribonucleotides de novo biosynthesis II in an organism or community that the file does not name
Subsystem of GCF_000154205.1_ASM15420v1_genomic (zimmmermann-kogadeeva-group/GEMsembler), a genome-scale metabolic model of an organism or community that the file does not name. It holds 21 reactions and 2 genes.

1. ATP:2'-deoxy-5-hydroxymethylcytidine-5'-diphosphate phosphotransferase, EC 2.7.4.6
   ATP + 2'-Deoxy-5-hydroxymethylcytidine-5'-diphosphate <-> ADP + 2'-Deoxy-5-hydroxymethylcytidine-5'-triphosphate  (cytosol)

2. ATP:UDP phosphotransferase, EC 2.7.4.6
   ATP + UDP <-> ADP + UTP  (cytosol)

3. Anaerobic Uridine desoxribonucleotide-triphosphate reductase, EC 1.1.98.6
   H+ + UTP + Formate -> CO2 + H2O + dUTP  (cytosol)
   Genes: NZ_DS362243.1_21312_19111

4. ATP:dUDP phosphotransferase, EC 2.7.4.6
   ATP + dUDP <-> ADP + dUTP  (cytosol)

5. ATP:GDP phosphotransferase, EC 2.7.4.6
   ATP + GDP <-> ADP + GTP  (cytosol)

6. ATP:nucleoside-diphosphate phosphotransferase, EC 2.7.4.6
   ATP + NDP <-> ADP + NTP  (cytosol)

7. ATP:CDP phosphotransferase, EC 2.7.4.6
   ATP + CDP <-> ADP + CTP  (cytosol)

8. Anaerobic Cytosine desoxribonucleotide-triphosphate reductase, EC 1.1.98.6
   H+ + Formate + CTP -> CO2 + H2O + dCTP  (cytosol)
   Genes: NZ_DS362243.1_21312_19111

9. ATP:dCDP phosphotransferase, EC 2.7.4.6
   ATP + dCDP <-> ADP + dCTP  (cytosol)

10. ATP:IDP phosphotransferase, EC 2.7.4.6
   ATP + IDP <-> ADP + ITP  (cytosol)

11. ATP:dTDP phosphotransferase, EC 2.7.4.6
   ATP + dTDP <-> ADP + TTP  (cytosol)

12. ATP:dIDP phosphotransferase, EC 2.7.4.6
   ATP + dIDP <-> ADP + dITP  (cytosol)

13. Anaerobic Adenosine desoxribonucleotide-triphosphate reductase, EC 1.1.98.6
   H+ + ATP + Formate -> CO2 + H2O + dATP  (cytosol)
   Genes: NZ_DS362243.1_21312_19111

14. ATP:dADP phosphotransferase, EC 2.7.4.6
   ATP + dADP <-> ADP + dATP  (cytosol)

15. Anaerobic Guanine desoxribonucleotide-triphosphate reductase, EC 1.1.98.6
   H+ + Formate + GTP -> CO2 + H2O + dGTP  (cytosol)
   Genes: NZ_DS362243.1_21312_19111

16. ATP:dGDP phosphotransferase, EC 2.7.4.6
   ATP + dGDP <-> ADP + dGTP  (cytosol)

17. 2'-Deoxyadenosine 5'-diphosphate:oxidized-thioredoxin 2'-oxidoreductase, EC 1.17.4.1
   ADP + trdrd -> H2O + dADP + trdox  (cytosol)
   Genes: NZ_DS362242.1_189446_191329

18. 2'-Deoxyribonucleoside diphosphate:oxidized-thioredoxin 2'-oxidoreductase, EC 1.17.4.1
   H2O + trdox + 2'-Deoxyribonucleoside diphosphate <-> trdrd + Ribonucleoside diphosphate  (cytosol)
   Genes: NZ_DS362242.1_189446_191329

19. 2'-Deoxyguanosine 5'-diphosphate:oxidized-thioredoxin 2'-oxidoreductase, EC 1.17.4.1
   GDP + trdrd -> H2O + dGDP + trdox  (cytosol)
   Genes: NZ_DS362242.1_189446_191329

20. 2'-Deoxyuridine 5'-diphosphate:oxidized-thioredoxin 2'-oxidoreductase, EC 1.17.4.1
   UDP + trdrd -> H2O + dUDP + trdox  (cytosol)
   Genes: NZ_DS362242.1_189446_191329

21. 2'-Deoxycytidine diphosphate:oxidized-thioredoxin 2'-oxidoreductase, EC 1.17.4.1
   CDP + trdrd -> H2O + dCDP + trdox  (cytosol)
   Genes: NZ_DS362242.1_189446_191329